P3_B12 (Mvgnu/glyclact): Alternate Carbon and Nitrogen source, Amines and Polyamines Metabolism
Organism: an organism or community that the file does not name
5 reactions.
The model file names no subsystems; reactions are grouped by the subsystem or pathway that their identifiers have in BiGG, VMH, KEGG or MetaCyc, so a group may be only a fragment of its pathway.

- Choline sulfate + H2O -> Choline + H+ + Sulfate in the cytosol. CHOLINE-SULFATASE-RXN (EC 3.1.6.6), no gene assigned. Rhea 20820, 20821; KEGG R01028; MetaNetX MNXR96704.
- L-Carnitine + NAD+ -> 3 dehydrocarnitine + H+ + NADH in the cytosol. Carnitine 3 dehydrogenase, no gene assigned.
- 3 dehydrocarnitine + Succinyl-CoA -> 3 dehydrocarnitine coenzyme A + Succinate in the cytosol. 3 oxoacid CoA transferase  Succinyl CoA dehydrocarnitine, no gene assigned.
- CoA + 3 dehydrocarnitine coenzyme A <-> Acetyl-CoA + Glycine betaine coenzyme A in the cytosol. Glycine betaine CoA C acetyltransferase, no gene assigned.
- Glycine betaine coenzyme A + H2O -> CoA + Glycine betaine + H+ in the cytosol. Glycine betaine CoA thioesterase, no gene assigned.